One subsystem of bin_219 (David-Lee86/min-com-choc), a genome-scale metabolic model of an organism or community that the file does not name: 4 reactions and 4 genes.

1. phosphopantothenate-cysteine ligase
   (R)-4'-phosphopantothenate + L-cysteine + CTP → (R)-4'-phosphopantothenoyl-L-cysteine + diphosphate + CMP + H+  (cytosol)
   Genes: (bin_219_contig12_51391_52212_+) or (bin_219_contig12_52283_52582_+)

2. N-[(R)-4'-Phosphopantothenoyl]-L-cysteine carboxy-lyase
   H+ + (R)-4'-phosphopantothenoyl-L-cysteine → 4'-phosphopantetheine + CO2  (cytosol)
   Genes: (bin_219_contig12_51391_52212_+) or (bin_219_contig12_52283_52582_+)

3. ATP:pantetheine-4'-phosphate adenylyltransferase
   H+ + 4'-phosphopantetheine + ATP → 3'-dephospho-CoA + diphosphate  (cytosol)
   Genes: bin_219_contig49_26851_27249_+

4. ATP:dephospho-CoA 3'-phosphotransferase
   3'-dephospho-CoA + ATP → CoA + ADP + H+  (cytosol)
   Genes: bin_219_contig10_48416_48994_-

Subsystem: coenzyme A biosynthesis I (prokaryotic)